One subsystem of Bdivergens1802A (maureencarey/paradigm), a genome-scale metabolic model of an organism or community that the file does not name: 3 reactions and 3 genes.
The model file names no subsystems; reactions are grouped by the subsystem or pathway that their identifiers have in BiGG, VMH, KEGG or MetaCyc, so a group may be only a fragment of its pathway.

- H2O + Diphosphate → H+ + 2 Phosphate in the cytosol. Inorganic diphosphatase (EC 3.6.1.1), encoded by Bdiv_016410c-t42_1-p1. Rhea 24578, 24576; KEGG R00004; MetaNetX MNXR100808.
- ATP + Oxaloacetate → ADP + CO2 + Phosphoenolpyruvate in the cytosol. Phosphoenolpyruvate carboxykinase (EC 4.1.1.49), encoded by Bdiv_001830-t42_1-p1. Rhea 18617, 18620; KEGG R00341; MetaNetX MNXR103099.
- CO2 + H2O + Phosphoenolpyruvate → H+ + Oxaloacetate + Phosphate in the cytosol. Phosphoenolpyruvate carboxylase (EC 4.1.1.31), encoded by Bdiv_011080-t42_1-p1. Rhea 23072, 23073; KEGG R00345; MetaNetX MNXR103096.

Subsystem: Anaplerotic Reactions